A KEGG organism pathway
Organism: Candidatus Symbiobacter mobilis (Prokaryotes > Bacteria > Betaproteobacteria > Symbiobacter)
Projected from a reference pathway through KEGG orthologs, so not all of it need apply to this organism.

Reactions
  Hydrogen sulfide => L-Cysteine. O-Acetyl-L-serine + Hydrogen sulfide <=> L-Cysteine + Acetate (R00897, EC 2.5.1.47). Catalysed by cysteine synthase: cysK (Cenrod_0131).

This pathway is Sulfur cycle - Candidatus Symbiobacter mobilis.
KEGG pathway cbx01320
Class: Pathway map

Sulfur is one of the six most common chemical elements CHNOPS that constitute living organisms. This map shows a biogeochemical cycle of sulfur compounds and how different microorganisms are responsible for chemical transformations under different environments including atmospheric, hydrospheric and lithospheric environments. Details of chemical reactions and responsible enzymes are shown in map00920 for Sulfur metabolism. Here chemical transformations are represented by KEGG modules, including sulfur reduction from elemental sulfur to hydrogen sulfide by sulfur-reducing bacteria and archaea, sulfide oxidation from hydrogen sulfide to elemental sulfur by sulfur-oxidizing phototrophs, sulfur oxidataion from thiosulfate to sulfate by sulfur-oxidizing chemotrophs, dissimilatory sulfate reduction by sulfate-reducing bacteria and archaea, and assimilatory sulfate reduction by both prokaryotes and eukaryotes excluding animals.

Modules complete in this genome
  Cysteine biosynthesis, serine => cysteine (M00021)
